Reactions with no subsystem in Arabidopsis thaliana
Subsystem of Model Exported from COBRA Toolbox (emilpaulitz/PCM), a genome-scale metabolic model of Arabidopsis thaliana. It holds 74 reactions and 61 genes.

reaction | equation | compartment | EC | gene rule | PMID
glutathione:NAD+ oxidoreductase | NAD+ + 2 Glutathione <=> NADH + H+, proton + Glutathione disulfide | chloroplast | 1.8.1.7 | LOC100836968 | -
GTP:pyruvate 2-O-phosphotransferase | Guanosine diphosphate + Phosphoenolpyruvate + H+, proton => Pyruvate + Guanosine triphosphate | chloroplast | 2.7.1.40 | (PKp3 and PKP-ALPHA) or (PKP-ALPHA and PKP-BETA1) | -
pyruvate:[dihydrolipoyllysine-residue acetyltransferase]-lipoyllysine 2-oxidoreductase (decarboxylating, acceptor-acetylating) | Pyruvate + H+, proton + (R)-N6-lipoyl-L-lysyl-[protein] => CO2, carbon dioxide + (R)-N6-(S8-acetyldihydrolipoyl)-L-lysine residue | chloroplast | 1.2.4.1 | LOC100835788 or LOC100843225 or lcl_NC_016134.3_prot_XP_010237006.1_162 or lcl_NC_016135.3_prot_XP_003580308.1_218 | -
formate:NADP+ oxidoreductase | NADP+ + Formate <=> NADPH + CO2, carbon dioxide | chloroplast | 1.17.1.10 | GRMZM2G085078_T01.CDS or GRMZM2G085078_T02.CDS | -
2-Acetolactate pyruvate-lyase (carboxylating) | ThPP, Thiamine pyrophosphate + 2-Acetolactate <=> Pyruvate + 2-(alpha-Hydroxyethyl)thiamine diphosphate | chloroplast | 2.2.1.6 | LOC100828918 or LOC100838649 | -
D-alanine:2-oxoglutarate aminotransferase | alpha-Ketoglutarate, 2-Oxoglutarate + H+, proton + D-Alanine <=> Pyruvate + D-Glutamate | chloroplast | 2.6.1.21 | ADCL | -
glutamate racemase | Glutamate + H+, proton <=> D-Glutamate | chloroplast | 5.1.1.3 | A0A9Q0BYR0 | -
(S)-2-Aceto-2-hydroxybutanoate pyruvate-lyase (carboxylating) | H+, proton + 2-Oxobutanoate + 2-(alpha-Hydroxyethyl)thiamine diphosphate <=> ThPP, Thiamine pyrophosphate + (S)-2-Aceto-2-hydroxybutanoate | chloroplast | 2.2.1.6 | LOC100828918 or LOC100838649 | -
CTP:pyruvate 2-O-phosphotransferase | Phosphoenolpyruvate + H+, proton + CDP => Pyruvate + Cytidine triphosphate | chloroplast | 2.7.1.40 | (PKp3 and PKP-ALPHA) or (PKP-ALPHA and PKP-BETA1) | -
CTP:D-fructose-6-phosphate 1-phosphotransferase | Cytidine triphosphate + H+, proton + D-Fructose 6-phosphate => CDP + Fructose 1,6-bisphosphate | chloroplast | 2.7.1.11 | LOC100837013 | -
UTP:pyruvate 2-O-phosphotransferase | Uridine diphosphate + Phosphoenolpyruvate + H+, proton => Pyruvate + Uridine triphosphate | chloroplast | 2.7.1.40 | (PKp3 and PKP-ALPHA) or (PKP-ALPHA and PKP-BETA1) | -
UTP:D-fructose-6-phosphate 1-phosphotransferase | Uridine triphosphate + H+, proton + D-Fructose 6-phosphate => Uridine diphosphate + Fructose 1,6-bisphosphate | chloroplast | 2.7.1.11 | LOC100837013 | -
ITP:pyruvate 2-O-phosphotransferase | Phosphoenolpyruvate + 2 H+, proton + IDP => Pyruvate + ITP | chloroplast | 2.7.1.40 | (PKp3 and PKP-ALPHA) or (PKP-ALPHA and PKP-BETA1) | -
ITP:D-glucose 6-phosphotransferase | Glucose + ITP => D-Glucose 6-phosphate + IDP | chloroplast | 2.7.1.1 | LOC100835291 | -
ITP:D-fructose-6-phosphate 1-phosphotransferase | ITP + D-Fructose 6-phosphate => IDP + Fructose 1,6-bisphosphate | chloroplast | 2.7.1.11 | LOC100837013 | -
dATP:pyruvate 2-O-phosphotransferase | Phosphoenolpyruvate + H+, proton + dADP => Pyruvate + dATP | chloroplast | 2.7.1.40 | (PKp3 and PKP-ALPHA) or (PKP-ALPHA and PKP-BETA1) | -
dATP:D-glucose 6-phosphotransferase | Glucose + H+, proton + dATP => D-Glucose 6-phosphate + dADP | chloroplast | 2.7.1.1 | LOC100835291 | -
5,10-Methenyltetrahydrofolate 5-hydrolase (decyclizing) | H2O, water + 5,10-Methenyltetrahydrofolate <=> H+, proton + 10-Formyltetrahydrofolate | chloroplast | 3.5.4.9 | LOC100830842 | -
beta-D-Glucose 6-phosphate ketol-isomerase | 2 H+, proton + beta-D-glucose 6-phosphate <=> D-Fructose 6-phosphate | chloroplast | 5.3.1.9 | LOC100828035 or lcl_NC_016134.3_prot_XP_003578256.1_4282 | -
L-glutamate:ferredoxin oxidoreductase (deaminating) | Ammonia + alpha-Ketoglutarate, 2-Oxoglutarate + 2 H+, proton + 2 Reduced ferredoxin => H2O, water + Glutamate + 2 Oxidized ferredoxin | chloroplast | 1.4.7.1 | LOC100844360 | -
adenosine-3',5'-bisphosphate 3'-phosphohydrolase | H2O, water + Adenosine 3',5'-bisphosphate => Orthophosphate + Adenosine 5-monophosphate | chloroplast | 3.1.3.7, 3.1.3.97 | - | -
AMP,sulfite:thioredoxin-disulfide oxidoreductase (adenosine-5'-phosphosulfate-forming) | Adenosine 5-monophosphate + 2 H+, proton + Sulfite + Thioredoxin disulfide => Adenosine 5-phosphosulfate + Thioredoxin | chloroplast | 1.8.4.10 | A0A1S3AZP0 | -
O3-acetyl-L-serine:thiosulfate 2-amino-2-carboxyethyltransferase (reducing, L-cysteine-forming); | O-Acetyl-L-serine + Thiosulfate + Thioredoxin <=> Acetate + 2 H+, proton + Sulfite + Cysteine + Thioredoxin disulfide | chloroplast | 2.5.1.47 | OASB | -
tRNA (N6-dimethylallyladenosine):sulfur-donor,S-adenosyl-L-methionine C2-methylthiotransferase | NADPH + 2 S-Adenosylmethionine + tRNA containing 6-isopentenyladenosine + Sulfur donor <=> NADP+ + Adenosylhomocysteine + L-Methionine + H+, proton + 5'-Deoxyadenosine + 2-Methylthio-N6-dimethylallyladenine in tRNA | chloroplast | 2.8.4.3 | LOC100821965 | -
R10646 | NADPH + S-Adenosylmethionine + tRNA containing 6-isopentenyladenosine + Sulfur donor <=> NADP+ + L-Methionine + 5'-Deoxyadenosine + 2-Thio-N6-dimethylallyladenine in tRNA | chloroplast | 2.8.4.3 | LOC100821965 | -
R10647 | S-Adenosylmethionine + 2-Thio-N6-dimethylallyladenine in tRNA <=> Adenosylhomocysteine + H+, proton + 2-Methylthio-N6-dimethylallyladenine in tRNA | chloroplast | 2.8.4.3 | LOC100821965 | -
ATP:HCO3- phosphotransferase | Adenosine 5-triphosphate + 2 H+, proton + Bicarbonate => Adenosine 5-diphosphate + Carboxyphosphate | chloroplast | 6.3.5.5 | LOC100834202 or lcl_NC_016132.3_prot_XP_003569229.1_5484 | -
ADP-glucose:D-fructose 2-alpha-D-glucosyltransferase | Adenosine 5-diphosphate + H+, proton + Sucrose <=> ADP-Glucose + D-Fructose | chloroplast | 2.4.1.13 | SUS2 | -
ADP:D-ribose-5-phosphate adenylyltransferase | Adenosine 5-diphosphate + 3 H+, proton + D-Ribose 5-phosphate => Orthophosphate + ADP-ribose | chloroplast | 2.7.7.35 | unknown gene | -
R10949 | Ammonia + Carboxyphosphate => Orthophosphate + 3 H+, proton + Carbamate | chloroplast | 6.3.5.5 | LOC100834202 or lcl_NC_016132.3_prot_XP_003569229.1_5484 | -
adomet-dependent methyltransferase | S-Adenosylmethionine + Tetrahydropteroyltri-L-glutamate <=> Adenosylhomocysteine + H+, proton + 5-Methyltetrahydropteroyltri-L-glutamate | chloroplast | 2.1.1.- | - | -
dGTP:pyruvate 2-O-phosphotransferase | Phosphoenolpyruvate + 2 H+, proton + dGDP => Pyruvate + dGTP | chloroplast | 2.7.1.40 | (PKp3 and PKP-ALPHA) or (PKP-ALPHA and PKP-BETA1) | -
ATP:adenylylsulfate 3'-phosphotransferase | Adenosine 5-triphosphate + H+, proton + Adenylyl selenate => Adenosine 5-diphosphate + 3'-Phosphoadenylyl selenate | chloroplast | 2.7.1.25 | APK or APK4 or AKN2 | -
rxn11637 | NADPH + 3'-Phosphoadenylyl selenate => NADP+ + 5 H+, proton + Selenite + Adenosine 3',5'-bisphosphate | chloroplast | - | unknown gene | -
NADPH:oxidized-thioredoxin oxidoreductase | NADPH + H+, proton + Thioredoxin disulfide => NADP+ + Thioredoxin | chloroplast | 1.8.1.9 | NTRC | -
R12690 | [Protein]-S-sulfanyl-L-cysteine + Thioredoxin => H+, proton + Hydrosulfide + [Protein]-L-cysteine + Thioredoxin disulfide | chloroplast | 2.8.1.2 | - | -
R11227 | O2, oxygen + 2 H+, proton + 2 Reduced ferredoxin + Pheophorbide a => H2O, water + 2 Oxidized ferredoxin + Epoxypheophorbide a | chloroplast | 1.14.15.17 | ACD1 | -
L-histidinol:NAD+ oxidoreductase | H2O, water + 2 NAD+ + L-histidinol => 2 NADH + 2 H+, proton + L-Histidine | chloroplast | 1.1.1.23 | HDH | -
ferredoxin:thioredoxin disulfide oxidoreductase | 2 H+, proton + 2 Reduced ferredoxin + Thioredoxin disulfide => 2 Oxidized ferredoxin + Thioredoxin | chloroplast | 1.8.7.2 | AT2G04700 | -
magnesium-protoporphyrin-IX 13-monomethyl ester,NADPH:oxygen oxidoreductase (hydroxylating) | 3 NADPH + 3 O2, oxygen + 2 H+, proton + Magnesium protoporphyrin monomethyl ester => 5 H2O, water + 3 NADP+ + Divinylprotochlorophyllide | chloroplast | 1.14.13.81 | CRD1 | -
rxn03005 | H2O, water + 5,10-Methenyltetrahydrofolate + 5-phosphoribosylglycineamide => 2 H+, proton + 5,6,7,8-Tetrahydrofolate + 5-phosphoribosyl-formylglycinamide | chloroplast | 2.1.2.2 | AT1G31220 | -
NADH:quinone oxidoreductase | NADH + H+, proton + Quinone => NAD+ + Hydroquinone | chloroplast | 1.6.5.2, 1.6.5.9 | - | -
Alternative NAD(P)H-ubiquinone oxidoreductase | O2, oxygen + 2 Hydroquinone => 2 H2O, water + 2 Quinone | chloroplast | - | IM | -
sucrose alpha-glucohydrolase | H2O, water + Sucrose => alpha-D-Glucose + D-Fructose | chloroplast | 3.2.1.20, 3.2.1.26, 3.2.1.48 | INV-E | -
cyanoglycoside glucohydrolase | H2O, water + Cyanoglycoside => Glucose + Cyanohydrin | chloroplast | 3.2.1.21 | Q41761 or P49235 | -
UDPglucose:(S)-4-hydroxymandelonitrile beta-D-glucosyltransferase | UDP-Glucose + Cyanohydrin => Uridine diphosphate + H+, proton + Cyanoglycoside | chloroplast | 2.4.1.178, 2.4.1.63, 2.4.1.85 | - | -
NADPH:quinone oxidoreductase | NADPH + H+, proton + Quinone => NADP+ + Hydroquinone | chloroplast | 1.6.5.10, 1.6.5.2 | - | -
dimethylallyl-diphosphate:isopentenyl-diphosphate dimethylallylcistransferase | 3 H+, proton + [PR0101] Isopentenyl_diphosphate + Dimethylallyl_diphosphate => Diphosphate, Pyrophosphate + Neryl diphosphate | chloroplast | 2.5.1.142, 2.5.1.28, 2.5.1.92 | C1K5M2 | -
rxn12008 | Diphosphate, Pyrophosphate + all-trans-Octaprenyl diphosphate => [PR0101] Isopentenyl_diphosphate + all-trans-Heptaprenyl diphosphate | chloroplast | 2.5.1.- | GGPS1 or SPS1 or AT3G14530 or AT2G18620 or AT3G29430 or GGPS3 or TH1 or AT3G14510 or AT3G32040 | -
(E)-octaprenyl-diphosphate:isopentenyl-diphosphate octaprenyltranstransferase | [PR0101] Isopentenyl_diphosphate + all-trans-Octaprenyl diphosphate => Diphosphate, Pyrophosphate + all-trans-Nonaprenyl diphosphate | chloroplast | 2.5.1.- | GGPS1 or SPS1 or AT3G14530 or AT2G18620 or AT3G29430 or GGPS3 or TH1 or AT3G14510 or AT3G32040 | -
R12638 | [PR0101] Isopentenyl_diphosphate + Neryl diphosphate <=> Diphosphate, Pyrophosphate + 2-cis,6-cis-Farnesyl diphosphate | chloroplast | 2.5.1.142, 2.5.1.92 | K7WQ45 | -
R12639 | [PR0101] Isopentenyl_diphosphate + 2-cis,6-cis-Farnesyl diphosphate <=> Diphosphate, Pyrophosphate + Nerylneryl diphosphate | chloroplast | 2.5.1.142 | K7WQ45 | -
PPTT | [PR0101] Isopentenyl_diphosphate + all-trans-Pentaprenyl diphosphate => Diphosphate, Pyrophosphate + all-trans-Hexaprenyl diphosphate | chloroplast | 2.5.1.- | GGPS1 or SPS1 or AT3G14530 or AT2G18620 or AT3G29430 or GGPS3 or TH1 or AT3G14510 or AT3G32040 | -
trans-hexaprenyltranstransferase | [PR0101] Isopentenyl_diphosphate + all-trans-Hexaprenyl diphosphate => Diphosphate, Pyrophosphate + all-trans-Heptaprenyl diphosphate | chloroplast | 2.5.1.- | GGPS1 or SPS1 or AT3G14530 or AT2G18620 or AT3G29430 or GGPS3 or TH1 or AT3G14510 or AT3G32040 | -
(E)-heptaprenyl-diphosphate:isopentenyl-diphosphate heptaprenyltranstransferase | [PR0101] Isopentenyl_diphosphate + all-trans-Heptaprenyl diphosphate => Diphosphate, Pyrophosphate + all-trans-Octaprenyl diphosphate | chloroplast | - | GGPS1 or SPS1 or AT3G14530 or AT2G18620 or AT3G29430 or GGPS3 or TH1 or AT3G14510 or AT3G32040 | -
L-glutamine:phenylpyruvate aminotransferase | Glutamine + H+, proton + Phenylpyruvate <=> Phenylalanine + 2-Oxoglutaramate | chloroplast | 2.6.1.64 | unknown gene | -
FADH2:NAD+ oxidoreductase | NAD+ + FADH2 <=> NADH + H+, proton + FAD; Flavin adenine dinucleotide | chloroplast | 1.5.1.36, 1.5.1.37, 1.5.1.45 | unknown gene | -
spontaneous NADH damaging; MNXR117736 | H2O, water + NADH + 2 H+, proton => (6S)-6beta-Hydroxy-1,4,5,6-tetrahydronicotinamide-adenine dinucleotide | chloroplast | - | - | -
guanosine 3'-diphosphate 5'-triphosphate 5'-phosphohydrolase | H2O, water + Guanosine 3'-diphosphate 5'-triphosphate <=> Orthophosphate + H+, proton + Guanosine 3',5'-bis(diphosphate) | chloroplast | 3.6.1.11, 3.6.1.40 | - | -
D-alanine:oxygen oxidoreductase (deaminating) | H2O, water + O2, oxygen + D-Alanine => Ammonia + Pyruvate + Hydrogen peroxide | chloroplast | 1.4.3.19, 1.4.3.3 | GRMZM2G025977_T02.CDS or GRMZM2G025977_T03.CDS or GRMZM2G025977_T01.CDS | -
spontaneous NADPH damaging; MNXR159750 | H2O, water + NADPH => (6S)-6beta-Hydroxy-1,4,5,6-tetrahydronicotinamide-adenine dinucleotide phosphate | chloroplast | - | - | -
R12689 | Mercaptopyruvate + [Protein]-L-cysteine => Pyruvate + H+, proton + [Protein]-S-sulfanyl-L-cysteine | chloroplast | 2.8.1.2 | - | -
5,10-methylenetetrahydrofolate:NADP+ oxidoreductase | NADP+ + 5,10-Methylenetetrahydrofolate <=> NADPH + 5,10-Methenyltetrahydrofolate | chloroplast | 1.5.1.5 | LOC100830842 | -
ATP:Sedoheptulose 7-phosphate 1-phosphotransferase | Adenosine 5-triphosphate + Sedoheptulose 7-phosphate => Adenosine 5-diphosphate + H+, proton + Sedoheptulose 1,7-bisphosphate | chloroplast | 2.7.1.11 | LOC100837013 | -
dihydrosanguinarine:NAD+ oxidoreductase | NAD+ + Dihydrosanguinarine <=> NADH + Sanguinarine | chloroplast | 1.3.1.107 | LOC100824992 | -
dihydrosanguinarine:NADP+ oxidoreductase | NADP+ + Dihydrosanguinarine <=> NADPH + Sanguinarine | chloroplast | 1.3.1.107 | LOC100824992 | -
dihydrochelirubine:NAD+ oxidoreductase | NAD+ + Dihydrochelirubine <=> NADH + Chelirubine | chloroplast | 1.3.1.107 | LOC100824992 | -
dihydrochelirubine:NADP+ oxidoreductase | NADP+ + Dihydrochelirubine <=> NADPH + Chelirubine | chloroplast | 1.3.1.107 | LOC100824992 | -
geranylgeranyl-diphosphate:geranylgeranyl-diphosphate geranylgeranyltransferase | 2 Geranylgeranyl_diphosphate => 2 Diphosphate, Pyrophosphate + all-trans-Phytoene | chloroplast | 2.5.1.32 | PSY | -
violaxanthin:ascorbate oxidoreductase | 2 Ascorbate + Violaxanthin => 2 H2O, water + 2 Dehydroascorbate + Zeaxanthin | chloroplast | 1.23.5.1 | NPQ1 | -
Fe2+:NAD+ oxidoreductase; | NADH + 2 Fe3+ => NAD+ + H+, proton + 2 Fe2+ | chloroplast | 1.16.1.7 | FRO7 | -
R07510 | 15-cis-Phytoene + 2 Plastoquinone-9 => 9,9'-dicis-zeta-Carotene + 2 Plastoquinol-9 | chloroplast | 1.14.99.- | NCED4 or CCD1 | -
valine:(S)-3-methyl-2-oxopentanoate aminotransferase | L-Valine + (S)-3-Methyl-2-oxopentanoic acid => H+, proton + 3-Methyl-2-oxobutanoate + L-Isoleucine | chloroplast | 2.6.1.32 | unknown gene | -
2-acetolactate methylmutase | 2-Acetolactate => 3-Hydroxy-3-methyl-2-oxobutanoic acid | chloroplast | 5.4.99.3 | GRMZM2G004382_T02.CDS or GRMZM2G004382_T01.CDS | -

Genes: LOC100836968, PKp3, PKP-ALPHA, PKP-BETA1, LOC100835291, LOC100837013, LOC100830842, LOC100835788, LOC100843225, lcl_NC_016134.3_prot_XP_010237006.1_162, lcl_NC_016135.3_prot_XP_003580308.1_218, LOC100828918, LOC100838649, LOC100828035, lcl_NC_016134.3_prot_XP_003578256.1_4282, LOC100844360, LOC100821965, LOC100824992, LOC100834202, lcl_NC_016132.3_prot_XP_003569229.1_5484, HDH, AT1G31220, APK, APK4, AKN2, GGPS1, SPS1, AT3G14530, AT2G18620, AT3G29430, GGPS3, TH1, AT3G14510, AT3G32040, PSY, INV-E, NPQ1, ADCL, NTRC, ACD1, AT2G04700, CRD1, FRO7, OASB, NCED4, CCD1, Q41761, P49235, SUS2, A0A1S3AZP0, C1K5M2, GRMZM2G085078_T01.CDS, GRMZM2G085078_T02.CDS, GRMZM2G025977_T02.CDS, GRMZM2G025977_T03.CDS, GRMZM2G025977_T01.CDS, GRMZM2G004382_T02.CDS, GRMZM2G004382_T01.CDS, A0A9Q0BYR0, K7WQ45, IM